Lipids in an organism or community that the file does not name
Subsystem of GCF_020709465.1 (pascalaldo/bigg_models_data), a genome-scale metabolic model of an organism or community that the file does not name. It holds 4 reactions and 4 genes.
The model file names no subsystems; reactions are grouped by the subsystem or pathway that their identifiers have in BiGG, VMH, KEGG or MetaCyc, so a group may be only a fragment of its pathway.

reaction | equation | compartment | EC | gene rule | PMID
ACACT5r_1: Acetyl CoA C acyltransferase  decanoyl CoA | Acetyl-CoA + Decanoyl CoA <=> 3-Oxododecanoyl-CoA + CoA | cytosol | 2.3.1.16 | - | -
ACOAD4_1: Acyl CoA dehydrogenase  decanoyl CoA | Decanoyl CoA + NAD+ <=> Trans-Dec-2-enoyl-CoA + H+ + NADH | cytosol | 1.3.99.3 | CLOINNGCF_020709465_10695 | -
ACOAD7: Acyl-CoA dehydrogenase (hexadecanoyl-CoA) | NAD+ + Palmitoyl-CoA (n-C16:0CoA) <=> H+ + Trans-Hexadec-2-enoyl-CoA + NADH | cytosol | - | CLOINNGCF_020709465_10695 | -
KAS2: B-ketoacyl synthetase (n-C14:0) | Acetyl-CoA + 17 H+ + 6 Malonyl CoA + 12 NADPH => 6 CO2 + 7 CoA + 5 H2O + 12 NADP+ + Tetradecanoate (n-C14:0) | cytosol | 2.3.1.41 | (CLOINNGCF_020709465_15070 and CLOINNGCF_020709465_15075) or (CLOINNGCF_020709465_15070 and CLOINNGCF_020709465_15075 and CLOINNGCF_020709465_15080) | -